One subsystem of AGORA2 Helicobacter pylori HPAG1, a genome-scale metabolic model of Helicobacter pylori HPAG1, version 2.01: 9 reactions and 13 genes.
Reactions are grouped by the subsystem they have in other AGORA2 strains.

1. Carbamoyl-Phosphate Synthase (Glutamine-Hydrolysing), EC 6.3.5.5
   2 ATP + L-glutamine + H2O + Bicarbonate => 2 ADP + Carbamoyl phosphate + L-glutamate + 2 H+ + phosphate  (cytoplasm)
   Genes: 357544.13.1226_4.peg or 357544.13.935_1.peg

2. aspartate carbamoyltransferase, EC 2.1.3.2
   L-aspartate + Carbamoyl phosphate => N-Carbamoyl-L-aspartate + H+ + phosphate  (cytoplasm)
   Genes: 357544.13.381_5.peg

3. Dihydroorotase, EC 3.5.2.3
   (S)-dihydroorotate + H2O <=> N-Carbamoyl-L-aspartate + H+  (cytoplasm)
   Genes: 357544.13.281_6.peg or 357544.13.580_6.peg

4. CTP Synthase (Glutamine), EC 6.3.4.2
   ATP + L-glutamine + H2O + UTP => ADP + CTP + L-glutamate + 2 H+ + phosphate  (cytoplasm)
   Genes: 357544.13.361_19.peg

5. dihydoorotic acid dehydrogenase (quinone8), EC 1.3.5.2
   (S)-dihydroorotate + Ubiquinone-8 => Orotate + Ubiquinol-8  (cytoplasm)
   Genes: 357544.13.454_12.peg

6. Orotidine-5-phosphate pyrophosphate phosphoribosyltransferase, EC 2.4.2.10
   Orotate + 5-Phospho-alpha-D-ribose 1-diphosphate => Orotidine 5-phosphate + Diphosphate  (cytoplasm)
   Genes: 357544.13.1250_13.peg

7. Orotidine-5-Phosphate Decarboxylase, EC 4.1.1.23
   H+ + Orotidine 5-phosphate => CO2 + UMP  (cytoplasm)
   Genes: 357544.13.7_14.peg

8. dihydroorotic acid (menaquinone-8), EC 1.3.5.2
   (S)-dihydroorotate + Menaquinone 8 => Menaquinol 8 + Orotate  (cytoplasm)
   Genes: 357544.13.454_12.peg

9. yUMP synthetase, EC 4.2.1.70
   alpha-D-Ribose 5-phosphate + uracil <=> H2O + Pseudouridine 5-phosphate  (cytoplasm)
   Genes: (HPAG1_RS05225 and unknown genes and (HPAG1_RS03680 or HPAG1_RS01775) and HPAG1_RS07360 and unknown gene)

Genes: 357544.13.381_5.peg, 357544.13.1226_4.peg, 357544.13.935_1.peg, 357544.13.361_19.peg, 357544.13.454_12.peg, 357544.13.281_6.peg, 357544.13.580_6.peg, 357544.13.7_14.peg, 357544.13.1250_13.peg, HPAG1_RS05225, HPAG1_RS03680, HPAG1_RS01775, HPAG1_RS07360

Subsystem: Pyrimidine synthesis